One subsystem of SRR22360815_bin.18 (ParkinsonLab/Chicken_microbiome), a genome-scale metabolic model of an organism or community that the file does not name: 3 reactions and 1 gene.
The model file names no subsystems; reactions are grouped by the subsystem or pathway that their identifiers have in BiGG, VMH, KEGG or MetaCyc, so a group may be only a fragment of its pathway.

reaction | equation | compartment | EC | gene rule | PMID
Deoxyguanosine:orthophosphate ribosyltransferase | Phosphate + Deoxyguanosine <=> deoxyribose-1-phosphate + Guanine | cytosol | 2.4.2.2, 2.4.2.4 | k141_108357_633_1790 | -
deoxyuridine:orthophosphate 2-deoxy-D-ribosyltransferase | Phosphate + Deoxyuridine <=> deoxyribose-1-phosphate + Uracil | cytosol | 2.4.2.2, 2.4.2.4 | k141_108357_633_1790 | -
Deoxyinosine:orthophosphate ribosyltransferase | Phosphate + Deoxyinosine <=> deoxyribose-1-phosphate + HYXN | cytosol | 2.4.2.2, 2.4.2.4 | k141_108357_633_1790 | -

Subsystem: PWY-8440